Mycobacterium tuberculosis H37Rv (matthiaskoenig/cy3sbml): Sugar Metabolism
Organism: Mycobacterium tuberculosis H37Rv
37 reactions and 35 genes.

1. THZSN
   L-Cysteine + 1-deoxy-D-xylulose + L-Tyrosine -> 4-Hydroxy-benzyl alcohol + 4-Methyl-5-(2-hydroxyethyl)-thiazole + CO2 + H2O + H+ + Ammonium + Pyruvate  (cytosol)
   Genes: thiG [Rv0417]

2. Thiazole phosphate synthesis
   ATP + L-Cysteine + 1-deoxy-D-xylulose 5-phosphate + L-Tyrosine -> 4-Hydroxy-benzyl alcohol + 4-Methyl-5-(2-phosphoethyl)-thiazole + L-Alanine + AMP + CO2 + H2O + H+ + Diphosphate  (cytosol)
   Genes: thiG [Rv0417]

3. Phosphomannomutase, EC 5.4.2.8
   D-Mannose 1-phosphate <-> D-Mannose 6-phosphate  (cytosol)
   Genes: pmmB [Rv3308] or pmmA [Rv3257c] or mrsA [Rv3441c]

4. Mannose 6-phosphate phosphatase
   H2O + D-Mannose 6-phosphate -> D-Mannose + Phosphate  (cytosol)
   Genes: Rv1692

5. Mannose-6-phosphate isomerase, EC 5.3.1.8
   D-Mannose 6-phosphate <-> D-Fructose 6-phosphate  (cytosol)
   Genes: manA [Rv3255c]

6. MOTS
   Maltoheptaose -> Maltooligosyltrehalose  (cytosol)
   Genes: treY [Rv1563c]

7. MOTH
   H2O + Maltooligosyltrehalose -> Maltopentaose + Trehalose  (cytosol)
   Genes: treZ [Rv1562c]

8. Maltose trehalose isomerase, EC 5.4.99.16
   Trehalose <-> Maltose  (cytosol)
   Genes: treS [Rv0126]

9. Alpha glucosidase, EC 3.2.1.20
   H2O + Maltose -> 2 D-Glucose  (cytosol)
   Genes: aglA [Rv2471]

10. Methylmalonate-semialdehyde dehydrogenase (malonic semialdehyde), EC 1.2.1, 1.2.1.18, 1.2.1.27
   Coenzyme A + Malonate semialdehyde + Nicotinamide adenine dinucleotide -> Acetyl-CoA + CO2 + Nicotinamide adenine dinucleotide - reduced  (cytosol)
   Genes: mmsA [Rv0753c]

11. Glucosamine-1-phosphate N-acetyltransferase, EC 2.3.1.157, 2.3.1.4
   Acetyl-CoA + D-Glucosamine 1-phosphate -> N-Acetyl-D-glucosamine 1-phosphate + Coenzyme A + H+  (cytosol)
   Genes: glmU [Rv1018c]

12. UDP-N-acetylglucosamine diphosphorylase, EC 2.7.7.23
   N-Acetyl-D-glucosamine 1-phosphate + H+ + UTP -> Diphosphate + UDP-N-acetyl-D-glucosamine  (cytosol)
   Genes: glmU [Rv1018c]

13. UDP-N-acetylglucosamine 1-carboxyvinyltransferase, EC 2.5.1.7
   Phosphoenolpyruvate + UDP-N-acetyl-D-glucosamine -> Phosphate + UDP-N-acetyl-3-O-(1-carboxyvinyl)-D-glucosamine  (cytosol)
   Genes: murA [Rv1315]

14. UDP-N-acetylenolpyruvoylglucosamine reductase, EC 1.3.1.98
   H+ + Nicotinamide adenine dinucleotide phosphate - reduced + UDP-N-acetyl-3-O-(1-carboxyvinyl)-D-glucosamine -> Nicotinamide adenine dinucleotide phosphate + UDP-N-acetylmuramate  (cytosol)
   Genes: murB [Rv0482]

15. Phosphoacetylglucosamine mutase, EC 5.4.2.3
   N-Acetyl-D-glucosamine 6-phosphate <-> N-Acetyl-D-glucosamine 1-phosphate  (cytosol)
   Genes: mrsA [Rv3441c]

16. Methylmalonate-semialdehyde dehydrogenase (propanol), EC 1.2.1.87
   Coenzyme A + Nicotinamide adenine dinucleotide + Propanal -> H+ + Nicotinamide adenine dinucleotide - reduced + Propanoyl-CoA  (cytosol)
   Genes: mmsA [Rv0753c]

17. Propionyl-CoA carboxylase, EC 6.4.1.3
   ATP + Bicarbonate + Propanoyl-CoA -> ADP + H+ + (S)-Methylmalonyl-CoA + Phosphate  (cytosol)
   Genes: (accA1 [Rv2501c] and accD6 [Rv2247]) or (accA3 [Rv3285] and accD2 [Rv0974c]) or (accA2 [Rv0973c] and accD2 [Rv0974c]) or (accA2 [Rv0973c] and accD1 [Rv2502c])

18. Methylmalonate semialdehyde dehydrogenase, EC 1.2.1.27
   2-Methyl-3-oxopropanoate + Coenzyme A + Nicotinamide adenine dinucleotide -> CO2 + Nicotinamide adenine dinucleotide - reduced + Propanoyl-CoA  (cytosol)
   Genes: mmsA [Rv0753c]

19. Mannose-1-phosphate guanylyltransferase (GDP), EC 2.7.7.22
   GDP + H+ + D-Mannose 1-phosphate -> GDP-D-mannose + Phosphate  (cytosol)
   Genes: manB [Rv3264c]

20. GDP-D-mannose dehydratase, EC 4.2.1.47
   GDP-D-mannose -> GDP-4-dehydro-6-deoxy-D-mannose + H2O  (cytosol)
   Genes: gca [Rv0112] or gmdA [Rv1511]

21. GDP-L-fucose synthase, EC 1.1.1.271
   GDP-4-dehydro-6-deoxy-D-mannose + H+ + Nicotinamide adenine dinucleotide phosphate - reduced -> GDP-L-fucose + Nicotinamide adenine dinucleotide phosphate  (cytosol)
   Genes: epiA [Rv1512]

22. Mannose 1 phosphate guanylyltransferase, EC 2.7.7.13
   GTP + H+ + D-Mannose 1-phosphate -> GDP-D-mannose + Diphosphate  (cytosol)
   Genes: manB [Rv3264c]

23. Xylulokinase, EC 2.7.1.17
   ATP + D-Xylulose -> ADP + H+ + D-Xylulose 5-phosphate  (cytosol)
   Genes: xylB [Rv0729]

24. B-galactosidase, EC 3.2.1.108, 3.2.1.23
   H2O + Lactose -> D-Galactose + D-Glucose  (cytosol)

25. Galactokinase, EC 2.7.1.6
   ATP + D-Galactose <-> ADP + Alpha-D-Galactose 1-phosphate + H+  (cytosol)
   Genes: galK [Rv0620]

26. Glycerol kinase, EC 2.7.1.30
   ATP + Glycerol -> ADP + Glycerol 3-phosphate + H+  (cytosol)
   Genes: glpK [Rv3696c]

27. Glycogen phosphorylase
   Glycogen + Phosphate -> D-Glucose 1-phosphate  (cytosol)
   Genes: glgP [Rv1328]

28. Glucose-1-phosphate adenylyltransferase, EC 2.7.7.27
   ATP + D-Glucose 1-phosphate + H+ -> ADPglucose + Diphosphate  (cytosol)
   Genes: glgC [Rv1213]

29. UTP-glucose-1-phosphate uridylyltransferase (irreversible), EC 2.7.7.64, 2.7.7.9
   D-Glucose 1-phosphate + H+ + UTP -> Diphosphate + UDPglucose  (cytosol)
   Genes: galU [Rv0993]

30. DGC3D, EC 1.1.1.125
   2-Deoxy-D-gluconate + Nicotinamide adenine dinucleotide -> 3-Dehydro-2-deoxy-D-gluconate + H+ + Nicotinamide adenine dinucleotide - reduced  (cytosol)
   Genes: Rv1928c or Rv1714

31. L-arabinose isomerase, EC 5.3.1.4, 5.3.1.5
   L-Arabinose <-> L-Ribulose  (cytosol)

32. L-ribulokinase (L-ribulose), EC 2.7.1.16
   ATP + L-Ribulose <-> ADP + H+ + L-Ribulose 5-phosphate  (cytosol)

33. L-fucose isomerase, EC 5.3.1.3
   D Arabinose <-> D-Ribulose  (cytosol)

34. RBK Dr, EC 2.7.1.16, 2.7.1.47
   ATP + D-Ribulose <-> ADP + H+ + D-Ribulose 5-phosphate  (cytosol)

35. N-acetylglucosamine-6-phosphate deacetylase, EC 3.5.1.25
   N-Acetyl-D-glucosamine 6-phosphate + H2O -> Acetate + D-Glucosamine 6-phosphate  (cytosol)
   Genes: nagA [Rv3332]

36. L-fuculose 1-phosphate aldolase, EC 4.1.2.17
   L-Fuculose 1-phosphate <-> Dihydroxyacetone phosphate + L-Lactaldehyde  (cytosol)
   Genes: fucA [Rv0727c]

37. Acetyl-CoA synthase (propionate), EC 6.2.1.17
   ATP + Coenzyme A + Propionate (n-C3:0) -> AMP + Propanoyl-CoA + Diphosphate  (cytosol)
   Genes: acs [Rv3667]